One subsystem of AGORA 1.03 Fusobacterium nucleatum subsp. animalis 7_1, a genome-scale metabolic model of Fusobacterium nucleatum subsp. animalis 7_1: 16 reactions and 4 genes.

1. 2-hydroxyglutarate dehydrogenase
   2-Oxoglutarate + H+ + NADH <-> 2-hydroxyglutarate + NAD+  (cytosol)

2. (E)-Glutaconate CoA-transferase (2-hydroxyglutarate)
   2-hydroxyglutarate + Acetyl-CoA + H+ <-> 2-hydroxyglutaryl-CoA + acetate  (cytosol)

3. 2-hydroxyglutaryl-CoA dehydratase
   2-hydroxyglutaryl-CoA -> Glutaconoyl-CoA + H2O  (cytosol)

4. Glutaconyl-CoA decarboxylase
   Glutaconoyl-CoA [cytosol] + Sodium [cytosol] -> crotonoyl-CoA(4-) [cytosol] + CO2 [cytosol] + Sodium [extracellular space]

5. acyl-CoA dehydrogenase (butanoyl-CoA)
   crotonoyl-CoA(4-) + H+ + NADH -> Butanoyl-CoA + NAD+  (cytosol)

6. butyrate---acetoacetate CoA-transferase
   acetoacetate + Butanoyl-CoA <-> Acetoacetyl-CoA + butyrate  (cytosol)
   Genes: 457405.3.peg.2124 and 457405.3.peg.2125

7. acetoacetyl-CoA reductase reversible
   Acetoacetyl-CoA + H+ + NADPH -> (S)-3-hydroxybutanoyl-CoA(4-) + NADP+  (cytosol)
   Genes: 457405.3.peg.186

8. Butanal:NAD+ oxidoreductase
   Butanal + CoA + NAD+ <-> Butanoyl-CoA + H+ + NADH  (cytosol)

9. Butyryl-CoA:acetate CoA-transferase
   acetate + Butanoyl-CoA -> Acetyl-CoA + butyrate  (cytosol)

10. 3-keto-5-aminohexanoate cleavage enzyme
   3-keto-5-aminohexanoate + Acetyl-CoA -> L-3-Aminobutyryl-CoA + acetoacetate  (cytosol)

11. acetyl-CoA: 4-hydroxybutanoate CoA transferase
   4-Hydroxybutanoate + Acetyl-CoA <-> 4-Hydroxybutyryl-CoA + acetate  (cytosol)
   Genes: 457405.3.peg.490

12. (E)-Glutaconate CoA-transferase (glutarate)
   Acetyl-CoA + Glutarate <-> acetate + glutaryl-CoA(5-)  (cytosol)

13. Glutaryl-CoA dehydrogenase
   FAD + glutaryl-CoA(5-) + H+ -> FADH2 + Glutaconoyl-CoA  (cytosol)

14. glutaryl-CoA dehydrogenase
   FAD + glutaryl-CoA(5-) + H+ -> crotonoyl-CoA(4-) + CO2 + FADH2  (cytosol)

15. Conversion of crotonoyl-CoA to butyryl-CoA by Bcd-Etf complex
   crotonoyl-CoA(4-) + Oxidized ferredoxin + 2 H+ + 2 NADH <-> Butanoyl-CoA + Reduced ferredoxin + 2 NAD+  (cytosol)

16. Ferredoxin:NAD oxidoreductase, generating a proton motive force
   Reduced ferredoxin [cytosol] + NAD+ [cytosol] <-> Oxidized ferredoxin [cytosol] + H+ [extracellular space] + NADH [cytosol]

Subsystem: Butanoate metabolism